One subsystem of AGORA2 Shigella flexneri 2747 71, a genome-scale metabolic model of Shigella flexneri 2747 71, version 2.01: 181 reactions and 3 genes.

reaction | equation | compartment | EC | gene rule | PMID
1-hydroxy S-ibuprofen beta-glucuronidase | 1-hydroxy S-ibuprofen-glucuronide + H2O => 1-hydroxy S-ibuprofen + D-glucuronate + H+ | cytosol | - | 766157.3.2034_56.peg | -
1-OH-midazolam-glucuronide beta-glucuronidase | 1-OH-midazolam-glucuronide + H2O => 1-OH-midazolam + D-glucuronate | cytosol | - | 766157.3.2034_56.peg | -
2-hydroxy-atorvastatin-acyl-glucuronide beta-glucuronidase | 2-hydroxy-atorvastatin-acyl-glucuronide + H2O => 2-hydroxy-atorvastatin-acid / ortho-hydroxy-atorvastatin acid + D-glucuronate + H+ | cytosol | - | 766157.3.2034_56.peg | -
2-hydroxy-atorvastatin-lactone-glucuronide beta-glucuronidase | 2-hydroxy-atorvastatin-lactone-glucuronide + H2O => 2-hydroxy-atorvastatin-lactone / ortho-hydroxy-atorvastatin lactone + D-glucuronate | cytosol | - | 766157.3.2034_56.peg | -
2-hydroxy-S-ibuprofen beta-glucuronidase | 2-hydroxy S-ibuprofen-glucuronide + H2O => 2-hydroxy-S-ibuprofen + D-glucuronate + H+ | cytosol | - | 766157.3.2034_56.peg | -
2-Hydroxy Carbamazepine Glucuronide beta-glucuronidase | 2-Hydroxy Carbamazepine Glucuronide + H2O => 2-Hydroxycarbamazepine + D-glucuronate | cytosol | - | 766157.3.2034_56.peg | -
2-Hydroxymetronidazole Glucuronide beta-glucuronidase | 2-Hydroxymetronidazole Glucuronide + H2O => 2-Hydroxymetronidazole + D-glucuronate | cytosol | - | 766157.3.2034_56.peg | -
3-hydroxy S-ibuprofen beta-glucuronidase | 3-hydroxy S-ibuprofen-glucuronide + H2O => 3-hydroxy S-ibuprofen + D-glucuronate + H+ | cytosol | - | 766157.3.2034_56.peg | -
3-Hydroxy Carbamazepine Glucuronide beta-glucuronidase | 3-Hydroxy Carbamazepine Glucuronide + H2O => 3-Hydroxycarbamazepine + D-glucuronate | cytosol | - | 766157.3.2034_56.peg | -
3-Hydroxydesloratadine Glucuronide beta-glucuronidase | 3-Hydroxydesloratadine Glucuronide + H2O => 3-Hydroxydesloratadine + D-glucuronate | cytosol | - | 766157.3.2034_56.peg | -
3-Hydroxy N-Desethylamiodarone Glucuronide (3-Hydroxy_MDEA_Glc) (M15) beta-glucuronidase | 3-Hydroxy N-Desethylamiodarone Glucuronide (3-Hydroxy_MDEA_Glc) (M15) + H2O => 3-Hydroxy N-Desethylamiodarone (3-Hydroxy_MDEA) (M8) + D-glucuronate | cytosol | - | 766157.3.2034_56.peg | -
3-Hydroxymorphinan O-Glucuronide beta-glucuronidase | 3-Hydroxymorphinan O-Glucuronide + H2O => 3-Hydroxymorphinan + D-glucuronate | cytosol | - | 766157.3.2034_56.peg | -
4-Dehydroxytempol 1-O-Glucuronide beta-glucuronidase | 4-Dehydroxytempol 1-O-Glucuronide + H2O => 4-Dehydroxytempol + D-glucuronate + H+ | cytosol | - | 766157.3.2034_56.peg | -
4-OH-midazolam-glucuronide beta-glucuronidase | 4-OH-midazolam-glucuronide + H2O => 4-OH-midazolam + D-glucuronate | cytosol | - | 766157.3.2034_56.peg | -
4-Hydroxydiclofenac Glucuronide beta-glucuronidase | 4-Hydroxydiclofenac Glucuronide + H2O => 4-Hydroxydiclofenac + D-glucuronate + H+ | cytosol | - | 766157.3.2034_56.peg | -
4-Hydroxybenzyl Ketoprofen Glucuronide beta-glucuronidase | 4-Hydroxybenzyl Ketoprofen Glucuronide + H2O => 4-Hydroxybenzyl Ketoprofen + D-glucuronate + H+ | cytosol | - | 766157.3.2034_56.peg | -
4-Hydroxy Levamisole Glucuronide beta-glucuronidase | 4-Hydroxy Levamisole Glucuronide + H2O => 4-Hydroxy Levamisole (M1) + D-glucuronate | cytosol | - | 766157.3.2034_56.peg | -
4-Hydroxymethamphetamine Glucuronide beta-glucuronidase | 4-Hydroxymethamphetamine Glucuronide + H2O => 4-Hydroxymethamphetamine + D-glucuronate + H+ | cytosol | - | 766157.3.2034_56.peg | -
4-Hydroxypropranolol Glucuronide beta-glucuronidase | 4-Hydroxypropranolol Glucuronide + H2O => 4-Hydroxypropanolol + D-glucuronate | cytosol | - | 766157.3.2034_56.peg | -
4-Hydroxy Triazolam Glucuronide beta-glucuronidase | 4-Hydroxy Triazolam Glucuronide + H2O => 4-Hydroxytriazolam + D-glucuronate | cytosol | - | 766157.3.2034_56.peg | -
4-Hydroxyvoriconazole Glucuronide beta-glucuronidase | 4-Hydroxyvoriconazole Glucuronide + H2O => 4-Hydroxyvoriconazole + D-glucuronate + H+ | cytosol | - | 766157.3.2034_56.peg | -
Dihydrouracil Dehydrogenase (NADP) (5,6-dihydro-fluorouracil) | 5,6-Dihydro-5-fluorouracil + NADP+ <=> 5-Fluorouracil + H+ + NADPH | cytosol | - | 766157.3.2590_36.peg or 766157.3.2591_36.peg | -
5-hydroxy-fluvastatin-glucuronide beta-glucuronidase | 5-hydroxy-fluvastatin-glucuronide + H2O => 5-hydroxy-fluvastatin + D-glucuronate | cytosol | - | 766157.3.2034_56.peg | -
5-Hydroxy-Sulfapyridine-O-Glucuronide beta-glucuronidase | 5-Hydroxy-Sulfapyridine-O-Glucuronide + H2O => 5-Hydroxy-Sulfapyridine + D-glucuronate + H+ | cytosol | - | 766157.3.2034_56.peg | -
6-beta-OH-gliclazide-glucuronide beta-glucuronidase | 6-beta-OH-gliclazide-glucuronide + H2O => 6-beta-OH-gliclazide + D-glucuronate | cytosol | - | 766157.3.2034_56.peg | -
6-hydroxy-fluvastatin-glucuronide beta-glucuronidase | 6-hydroxy-fluvastatin-glucuronide + H2O => 6-hydroxy-fluvastatin + D-glucuronate | cytosol | - | 766157.3.2034_56.peg | -
7-beta-OH-gliclazide beta-glucuronidase | 7-beta-OH-gliclazide-glucuronide + H2O => 7-beta-OH-gliclazide + D-glucuronate | cytosol | - | 766157.3.2034_56.peg | -
7-hydroxy-Efavirenz Glucuronide beta-glucuronidase | 7-hydroxy-Efavirenz Glucuronide + H2O => 7-hydroxy-Efavirenz + D-glucuronate + H+ | cytosol | - | 766157.3.2034_56.peg | -
8 14-Dihydroxyefavirenz Glucuronide beta-glucuronidase | 8,14-Dihydroxyefavirenz Glucuronide + H2O => 8,14-Dihydroxyefavirenz + D-glucuronate + H+ | cytosol | - | 766157.3.2034_56.peg | -
8-hydroxy-Efavirenz Glucuronide beta-glucuronidase | 8-hydroxy-Efavirenz Glucuronide + H2O => 8-hydroxy-Efavirenz + D-glucuronate + H+ | cytosol | - | 766157.3.2034_56.peg | -
Acetaminophen glucuronide beta-glucuronidase | Acetaminophen glucuronide + H2O => acetaminophen/ paracetamol + D-glucuronate | cytosol | - | 766157.3.2034_56.peg | -
Acetaminophen Glucuronide beta-glucuronidase | Acetaminophen Glucuronide + H2O => acetaminophen/ paracetamol + D-glucuronate | cytosol | - | 766157.3.2034_56.peg | -
Acetyl 4-Aminobenzoylglycine Glucuronide beta-glucuronidase | Acetyl 4-Aminobenzoylglycine Glucuronide + H2O => Acetyl 4-Aminobenzoylglycine + D-glucuronate | cytosol | - | 766157.3.2034_56.peg | -
Glycerone Phosphate Phosphohydrolase (Fostamatinib), periplasmatic | O2 [periplasm] + R788 (Fostamatinib) [periplasm] => CO2 [periplasm] + H+ [cytosol] + phosphate [cytosol] + R406 [periplasm] | several | - | - | -
4-Hydroxyalprazolam Glucuronide beta-glucuronidase | 4-Hydroxyalprazolam Glucuronide + H2O => 4-Hydroxyalprazolam + D-glucuronate | cytosol | - | 766157.3.2034_56.peg | -
Alpha-Hydroxyalprazolam Glucuronide beta-glucuronidase | Alpha-Hydroxyalprazolam Glucuronide + H2O => Alpha-Hydroxyalprazolam + D-glucuronate | cytosol | - | 766157.3.2034_56.peg | -
Desmethylalfentanil Glucuronide (AM14 Glucuronide) beta-glucuronidase | Desmethylalfentanil Glucuronide (AM14 Glucuronide) + H2O => Desmethylalfentanil (AM14) + D-glucuronate + H+ | cytosol | - | 766157.3.2034_56.peg | -
AM1c-glucuronide (cyclosporine) beta-glucuronidase | AM1c-glucuronide (cyclosporine) + H2O => AM1c (cyclosporine) + D-glucuronate | cytosol | - | 766157.3.2034_56.peg | -
N-(4-Hydroxyphenyl)Propanamide Glucuronide (AM5 Glucuronide) beta-glucuronidase | N-(4-Hydroxyphenyl)Propanamide Glucuronide (AM5 Glucuronide) + H2O => N-(4-Hydroxyphenyl)Propanamide (AM5) + D-glucuronate + H+ | cytosol | - | 766157.3.2034_56.peg | -
Desmethylnoralfentanil Glucuronide (AM6 Glucuronide) beta-glucuronidase | Desmethylnoralfentanil Glucuronide (AM6 Glucuronide) + H2O => Desmethylnoralfentanil (AM6) + D-glucuronate + H+ | cytosol | - | 766157.3.2034_56.peg | -
Carboxylamiodarone Glucuronide (M19) beta-glucuronidase | Carboxylamiodarone Glucuronide (M19) + H2O => Carboxylamiodarone (M12) + D-glucuronate + H+ | cytosol | - | 766157.3.2034_56.peg | -
Amiodarone Glucuronide (M16) beta-glucuronidase | Amiodarone Glucuronide (M16) + H2O => Amiodarone + D-glucuronate + H+ | cytosol | - | 766157.3.2034_56.peg | -
Amantadine M6 Glucuronide beta-glucuronidase | Amantadine M6 Glucuronide + H2O => Oxidation Product Of M3 M6 + D-glucuronate | cytosol | - | 766157.3.2034_56.peg | -
4-Aminobenzoylglycine Glucuronide beta-glucuronidase | 4-Aminobenzoylglycine Glucuronide + H2O => 4-Aminobenzoylglycine + D-glucuronate | cytosol | - | 766157.3.2034_56.peg | -
atorvastatin-acyl-glucuronide / G2 beta-glucuronidase | atorvastatin-acyl-glucuronide / G2 => atorvastatin-lactone + D-glucuronate | cytosol | - | 766157.3.2034_56.peg | -
atorvastatin-ether-glucuronide -G1 beta-glucuronidase | atorvastatin-ether-glucuronide -G1 + 2 H2O => atorvastatin-acid + 2 D-glucuronate | cytosol | - | 766157.3.2034_56.peg | -
atorvastatin-lactone-ether-glucuronide / G3 beta-glucuronidase | atorvastatin-lactone-ether-glucuronide / G3 + H2O => atorvastatin-lactone + D-glucuronate | cytosol | - | 766157.3.2034_56.peg | -
Bis-(P-Hydroxy-Phenyl)-Pyridyl-2-Methane Glucuronide beta-glucuronidase | Bis-(P-Hydroxy-Phenyl)-Pyridyl-2-Methane Glucuronide + H2O => (Bis-(P-Hydroxyphenyl)-Pyridyl-2-Methane + D-glucuronate + H+ | cytosol | - | 766157.3.2034_56.peg | -
BILR M10 beta-glucuronidase | BILR M10 + H2O => BILR 355 + D-glucuronate + H+ | cytosol | - | 766157.3.2034_56.peg | -
BILR M12 beta-glucuronidase | BILR M12 + H2O => BILR M7 + D-glucuronate + H+ | cytosol | - | 766157.3.2034_56.peg | -
BILR M15 beta-glucuronidase | BILR M15 + H2O => BILR M14 + D-glucuronate + H+ | cytosol | - | 766157.3.2034_56.peg | -
BILR M16 beta-glucuronidase | BILR M16 + H2O => BILR 355 + D-glucuronate + H+ | cytosol | - | 766157.3.2034_56.peg | -
Bosentan Glucuronide beta-glucuronidase | Bosentan Glucuronide + H2O => Bosentan + D-glucuronate + H+ | cytosol | - | 766157.3.2034_56.peg | -
Benzoic Acid Glucuronide beta-glucuronidase | Benzoic Acid Glucuronide + H2O => benzoate + D-glucuronate + H+ | cytosol | - | 766157.3.2034_56.peg | -
Chloramphenicol Microbiota nitroreduction, periplasmatic | Chloramphenicol [periplasm] + H+ [cytosol] + NADPH [cytosol] <=> H2O [cytosol] + NADP+ [cytosol] + Nitrosochloramphenicol [periplasm] | several | - | - | -
S-carboxy ibuprofen beta-glucuronidase | S-carboxy ibuprofen glucuronide + H2O => S-carboxy ibuprofen + D-glucuronate + H+ | cytosol | - | 766157.3.2034_56.peg | -
Carbamazepine Glucuronide beta-glucuronidase | Carbamazepine Glucuronide + H2O => Carbamazepine + D-glucuronate | cytosol | - | 766157.3.2034_56.peg | -
Cytochrome Cbb3 oxidase (Ubiquinol), periplasmatic | 4 H+ [cytosol] + 0.5 O2 [cytosol] + Ubiquinol-8 [cytosol] => H2O [cytosol] + 4 H+ [periplasm] + Ubiquinone-8 [cytosol] | several | - | - | -
CD6168 Glucuronide beta-glucuronidase | CD6168 Glucuronide + H2O => CD6168 + D-glucuronate + 2 H+ | cytosol | - | 766157.3.2034_56.peg | -
Chloramphenicol 3-Glucuronide beta-glucuronidase | Chloramphenicol 3-Glucuronide + H2O => Chloramphenicol + D-glucuronate | cytosol | - | 766157.3.2034_56.peg | -
Carboxycelecoxib Glucuronide beta-glucuronidase | Carboxycelecoxib Glucuronide + H2O => Carboxycelecoxib + D-glucuronate + H+ | cytosol | - | 766157.3.2034_56.peg | -
Celecoxib Glucuronide beta-glucuronidase | Celecoxib Glucuronide + H2O => Celecoxib + D-glucuronate | cytosol | - | 766157.3.2034_56.peg | -
Clopidogrel Acyl-Beta-D-Glucuronide beta-glucuronidase | Clopidogrel Acyl-Beta-D-Glucuronide + H2O => Clopidogrel Carboxylic Acid + D-glucuronate | cytosol | - | 766157.3.2034_56.peg | -
cerivastatin-M1-glucuronide beta-glucuronidase | cerivastatin-M1-glucuronide + H2O => cerivastatin-M1 + D-glucuronate | cytosol | - | 766157.3.2034_56.peg | -
cerivastatin-M23-glucuronide beta-glucuronidase | cerivastatin-M23-glucuronide + H2O => cerivastatin-M23 + D-glucuronate | cytosol | - | 766157.3.2034_56.peg | -
Clonazepam Microbiota nitroreduction, periplasmatic | Clonazepam [periplasm] + 3 H+ [cytosol] + 3 NADPH [cytosol] <=> 7-Aminoclonazepam [periplasm] + 2 H2O [cytosol] + 3 NADP+ [cytosol] | several | - | - | -
Deaminated Amiodarone Glucuronide (M14) beta-glucuronidase | Deaminated Amiodarone Glucuronide (M14) + H2O => Deaminated Amiodarone (M5) + D-glucuronate | cytosol | - | 766157.3.2034_56.peg | -
Diclofenac Acyl Glucuronide beta-glucuronidase | Diclofenac Acyl Glucuronide + H2O => Diclofenac + D-glucuronate + H+ | cytosol | - | 766157.3.2034_56.peg | -
Di-N-Desethylamiodarone Glucuronide Conjugate (DDEA_Glc) beta-glucuronidase | Di-N-Desethylamiodarone Glucuronide Conjugate (DDEA_Glc) + H2O => Di-N-Desethylamiodarone (DDEA) + D-glucuronate | cytosol | - | 766157.3.2034_56.peg | -
Desmethylastemozole Glucuronide beta-glucuronidase | Desmethylastemozole Glucuronide + H2O => Desmethylastemizole + D-glucuronate | cytosol | - | 766157.3.2034_56.peg | -
Digoxin 16-Glucuronide beta-glucuronidase | Digoxin 16-Glucuronide + H2O => Digoxin + D-glucuronate + H+ | cytosol | - | 766157.3.2034_56.peg | -
Deleobuvir Glucuronide beta-glucuronidase | Deleobuvir Glucuronide + H2O => Deleobuvir + D-glucuronate + 2 H+ | cytosol | - | 766157.3.2034_56.peg | -
Donepezil Metabolite M11 beta-glucuronidase | Donepezil Metabolite M11 + H2O => 6-O-Desmethyldonepezil + D-glucuronate | cytosol | - | 766157.3.2034_56.peg | -
Donepezil Metabolite M12 beta-glucuronidase | Donepezil Metabolite M12 + H2O => 5-O-Desmethyl Donepezil + D-glucuronate | cytosol | - | 766157.3.2034_56.peg | -
Donepezil Metabolite M13 beta-glucuronidase | Donepezil Metabolite M13 + H2O => Donepezil Metabolite M9 + D-glucuronate | cytosol | - | 766157.3.2034_56.peg | -
Donepezil Metabolite M14 beta-glucuronidase | Donepezil Metabolite M14 + H2O => Donepezil Metabolite M9 + D-glucuronate | cytosol | - | 766157.3.2034_56.peg | -
Etravarine Dihydroxylated Glucuronide beta-glucuronidase | Etravarine Dihydroxylated Glucuronide + H2O => Etravarine Dihydroxylated (M4, M5, M6) + D-glucuronate + H+ | cytosol | - | 766157.3.2034_56.peg | -
Dihydroxyvoriconazole Glucuronide beta-glucuronidase | Dihydroxyvoriconazole Glucuronide + H2O => Dihydroxyvoriconazole + D-glucuronate + H+ | cytosol | - | 766157.3.2034_56.peg | -
Dextrorphan O-Glucuronide beta-glucuronidase | Dextrorphan O-Glucuronide + H2O => Dextrorphan + D-glucuronate + H+ | cytosol | - | 766157.3.2034_56.peg | -
Efavirenz Glucuronide beta-glucuronidase | Efavirenz Glucuronide + H2O => Efavirenz + D-glucuronate + H+ | cytosol | - | 766157.3.2034_56.peg | -
Eltrombopag Glucuronide (M2) beta-glucuronidase | Eltrombopag Glucuronide (M2) + H2O => Eltrombopag + D-glucuronate + H+ | cytosol | - | 766157.3.2034_56.peg | -
Eltrombopag M4 (Glucuronide Conjugate) beta-glucuronidase | Eltrombopag M4 (Glucuronide Conjugate) + H2O => D-glucuronate + H+ + Sb_Y (Intermediate Of M4) | cytosol | - | 766157.3.2034_56.peg | -
Estradiol-17-glucuronide beta-glucuronidase | 17beta-estradiol 3-glucosiduronic acid + H2O => Estradiol c + D-glucuronate + H+ | cytosol | - | 766157.3.2034_56.peg | -
Estriol-16-glucuronide beta-glucuronidase | 16-Glucuronide-estriol + H2O => Estriol c + D-glucuronate + H+ | cytosol | - | 766157.3.2034_56.peg | -
Estrone-3-glucuronide beta-glucuronidase | estrone 3-glucosiduronic acid + H2O => Estrone cytosol + D-glucuronate + H+ | cytosol | - | 766157.3.2034_56.peg | -
Ezetimibe Glucuronide beta-glucuronidase | Ezetimibe Glucuronide + H2O => Ezetimibe + D-glucuronate | cytosol | - | 766157.3.2034_56.peg | -
fluvstatin-glucuronide beta-glucuronidase | fluvstatin-glucuronide + H2O => fluvastatin + D-glucuronate | cytosol | - | 766157.3.2034_56.peg | -
des-isopropyl-dihydro-fluvastatin-tetranor-glucuronide beta-glucuronidase | des-isopropyl-dihydro-fluvastatin-tetranor-glucuronide + H2O => des-isopropyl-dihydro-fluvastatin-tetranor + D-glucuronate | cytosol | - | 766157.3.2034_56.peg | -
Galantamine Glucuronide beta-glucuronidase | Galantamine Glucuronide + H2O => D-glucuronate + Galantamine | cytosol | - | 766157.3.2034_56.peg | -
Gemfibrozil 1-O-Beta-Glucuronide beta-glucuronidase | Gemfibrozil 1-O-Beta-Glucuronide + H2O => D-glucuronate + Gemfibrozil + H+ | cytosol | - | 766157.3.2034_56.peg | -
M3 Glucuronide beta-glucuronidase | M3 Glucuronide + H2O => D-glucuronate + Gemfibrozil M3 (Benzoic Acid Metabolite) + H+ | cytosol | - | 766157.3.2034_56.peg | -
M2 Glucuronide beta-glucuronidase | M2 Glucuronide + H2O => D-glucuronate + Gemfibrozil M2 (Benzyl Alcohol Metabolite) + H+ | cytosol | - | 766157.3.2034_56.peg | -
M1 Glucuronide beta-glucuronidase | M1 Glucuronide + H2O => D-glucuronate + Gemfibrozil M1 (4-Ring Hydroxylated Metabolite) + H+ | cytosol | - | 766157.3.2034_56.peg | -
glucuronide-thiomethyl-acetaminophen conjugate beta-glucuronidase | glucuronide-thiomethyl-acetaminophen conjugate + H2O => D-glucuronate + thiomethyl-conjugate-acetaminophen | cytosol | - | 766157.3.2034_56.peg | -
H+/K+ Gastric/Non-Gastric P-ATPase And ABC ATPase, periplasmatic | ATP [cytosol] + H2O [cytosol] + potassium [periplasm] => ADP [cytosol] + H+ [periplasm] + potassium [cytosol] + phosphate [cytosol] | several | 3.6.3.10, 3.6.3.12 | - | -
Hesperetin 3 7-Diglucuronide beta-glucuronidase | H2O + Hesperetin 3,7-Diglucuronide => D-glucuronate + Hesperetin 7-O-Glucuronide (Aglycone Of Hesperidin) | cytosol | - | 766157.3.2034_56.peg | -
Hesperetin 7-O-Glucuronide (Aglycone Of Hesperidin) beta-glucuronidase | H2O + Hesperetin 7-O-Glucuronide (Aglycone Of Hesperidin) => D-glucuronate + Hesperetin | cytosol | - | 766157.3.2034_56.peg | -
Hesperetin 3 7-Diglucuronide beta-glucuronidase | H2O + Hesperetin 3,7-Diglucuronide => D-glucuronate + Hesperetin 3-O-Glucuronide (Aglycone Of Hesperidin) | cytosol | - | 766157.3.2034_56.peg | -
Hesperetin 3-O-Glucuronide (Aglycone Of Hesperidin) beta-glucuronidase | H2O + Hesperetin 3-O-Glucuronide (Aglycone Of Hesperidin) => D-glucuronate + Hesperetin | cytosol | - | 766157.3.2034_56.peg | -
Hesperetin 3-O-Glucuronide 7-Sulfate beta-glucuronidase | H2O + Hesperetin 3-O-Glucuronide 7-Sulfate => D-glucuronate + H+ + Hesperetin 7-O-Sulfate | cytosol | - | 766157.3.2034_56.peg | -
Hesperetin 7-O-Glucuronide 3-Sulfate beta-glucuronidase | H2O + Hesperetin 7-O-Glucuronide 3-Sulfate => D-glucuronate + H+ + Hesperetin 3-O-Sulfate | cytosol | - | 766157.3.2034_56.peg | -
ibuprofen acyl glucuronide beta-glucuronidase | H2O + ibuprofen acyl glucuronide => D-glucuronate + H+ + ibuprofen-S | cytosol | - | 766157.3.2034_56.peg | -
Indomethacin Glucuronide beta-glucuronidase | H2O + Indomethacin Glucuronide => D-glucuronate + H+ + Indomethacin | cytosol | - | 766157.3.2034_56.peg | -
Indanyl Glucuronide M1 beta-glucuronidase | H2O + Indanyl Glucuronide M1 => D-glucuronate + H+ + Indinavir | cytosol | - | 766157.3.2034_56.peg | -
Isosorbide 5-Mononitrate 2-Beta-D-Glucuronide beta-glucuronidase | H2O + Isosorbide 5-Mononitrate 2-Beta-D-Glucuronide => D-glucuronate + Isosorbide 5-Mononitrate | cytosol | - | 766157.3.2034_56.peg | -
Ketoprofen Glucuronide beta-glucuronidase | H2O + Ketoprofen Glucuronide => D-glucuronate + H+ + Ketoprofen (2-(3-Benzoylphenyl)Propionic Acid) | cytosol | - | 766157.3.2034_56.peg | -
Losartan-N1-glucuronide beta-glucuronidase | H2O + Losartan-N1-glucuronide => D-glucuronate + H+ + Losartan | cytosol | - | 766157.3.2034_56.peg | -
Losartan-M4 (glucuronide derivative) beta-glucuronidase | H2O + Losartan-M4 (glucuronide derivative) => D-glucuronate + H+ + Losartan-E3174/ losartan-M6 | cytosol | - | 766157.3.2034_56.peg | -
Losartan-N2-glucuronide / Losartan-M7 beta-glucuronidase | H2O + Losartan-N2-glucuronide / Losartan-M7 => D-glucuronate + H+ + Losartan | cytosol | - | 766157.3.2034_56.peg | -
Midazolam-glucuronide beta-glucuronidase | H2O + Midazolam-Glucuronide => D-glucuronate + H+ + Midazolam | cytosol | - | 766157.3.2034_56.peg | -
Midazolam Glucuronide beta-glucuronidase | H2O + Midazolam Glucuronide => D-glucuronate + Midazolam | cytosol | - | 766157.3.2034_56.peg | -
Misonidazole Glucuronide beta-glucuronidase | H2O + Misonidazole Glucuronide => D-glucuronate + Misonidazole | cytosol | - | 766157.3.2034_56.peg | -
Morphine 3-Glucuronide beta-glucuronidase | H2O + Morphine 3-Glucuronide => D-glucuronate + H+ + Morphine | cytosol | - | 766157.3.2034_56.peg | -
Morphine 6-Glucuronide beta-glucuronidase | H2O + Morphine 6-Glucuronide => D-glucuronate + H+ + Morphine | cytosol | - | 766157.3.2034_56.peg | -
Metronidazole Beta-D-Glucuronide beta-glucuronidase | H2O + Metronidazole Beta-D-Glucuronide => D-glucuronate + Metronidazole | cytosol | - | 766157.3.2034_56.peg | -
Nisoldipine (M5) Glucuronide beta-glucuronidase | H2O + Nisoldipine (M5) Glucuronide => D-glucuronate + H+ + Nisoldipine (M5) | cytosol | - | 766157.3.2034_56.peg | -
Norverapamil Glucuronide beta-glucuronidase | H2O + H+ + Norverapamil Glucuronide => D-glucuronate + Norverapamil | cytosol | - | 766157.3.2034_56.peg | -
beta-glucuronidase reaction product export Norverapamil, periplasmatic | Norverapamil [cytosol] => Norverapamil [periplasm] | several | - | - | -
Nitrazepam Microbiota nitroreduction, periplasmatic | 3 H+ [periplasm] + 3 NADPH [cytosol] + Nitrazepam, Benzalin, Neozepam [periplasm] <=> 7-Amino Nitrozepam [periplasm] + 2 H2O [periplasm] + 3 NADP+ [cytosol] | several | - | - | -
N-Hydroxylated Phenacetin Glucuronide beta-glucuronidase | N-Hydroxylated Phenacetin Glucuronide + H2O => N-Hydroxylated Phenacetin + D-glucuronate | cytosol | - | 766157.3.2034_56.peg | -
O-Desmethylepigalantamine Glucuronide beta-glucuronidase | H2O + O-Desmethylepigalantamine Glucuronide => D-glucuronate + O-Desmethylepigalantamine | cytosol | - | 766157.3.2034_56.peg | -
O-Desmethylgalantamine Glucuronide beta-glucuronidase | H2O + O-Desmethylgalantamine Glucuronide => D-glucuronate + O-Desmethylgalantamine | cytosol | - | 766157.3.2034_56.peg | -
Etravarine Monohydroxylated Glucuronide (M7) beta-glucuronidase | H2O + Etravarine Monohydroxylated Glucuronide (M7) => D-glucuronate + H+ + Etravarine Monohydroxylated (M1, M2, M3) | cytosol | - | 766157.3.2034_56.peg | -
Phenobarbital O-Glucuronide beta-glucuronidase | H2O + Phenobarbital O-Glucuronide => D-glucuronate + P-Hydroxyphenobarbital | cytosol | - | 766157.3.2034_56.peg | -
3-(3-Hydroxyphenyl)Propionate Glucuronide beta-glucuronidase | H2O + 3-(3-Hydroxyphenyl)Propionate Glucuronide => D-glucuronate + p-hydroxyphenylpropionic acid | cytosol | - | 766157.3.2034_56.peg | -
Phenacetin Glucuronide beta-glucuronidase | H2O + Phenacetin Glucuronide => N-Hydroxylated Phenacetin + D-glucuronate | cytosol | - | 766157.3.2034_56.peg | -
Probenecid Acyl Beta-D-Glucuronide beta-glucuronidase | H2O + Probenecid Acyl Beta-D-Glucuronide => D-glucuronate + H+ + Probenecid | cytosol | - | 766157.3.2034_56.peg | -
Prontosil Glucuronide beta-glucuronidase | H2O + Prontosil Glucuronide => D-glucuronate + Prontosil | cytosol | - | 766157.3.2034_56.peg | -
Propranolol Glucuronide beta-glucuronidase | H2O + Propranolol Glucuronide => D-glucuronate + Propranolol | cytosol | - | 766157.3.2034_56.peg | -
Paroxetine Mii Glucuronide beta-glucuronidase | H2O + Paroxetine Mii Glucuronide => D-glucuronate + H+ + Paroxetine Mii | cytosol | - | 766157.3.2034_56.peg | -
Paroxetine Mi Glucuronide beta-glucuronidase | H2O + Paroxetine Mi Glucuronide => D-glucuronate + H+ + Paroxetine Mi | cytosol | - | 766157.3.2034_56.peg | -
pitavastatin-glucuronide beta-glucuronidase | 2 H2O + pitavastatin-glucuronide => 2 D-glucuronate + 2 H+ + pitavastatin | cytosol | - | 766157.3.2034_56.peg | -
pravastatin glucuronide beta-glucuronidase | H2O + pravastatin glucuronide => D-glucuronate + pravastatin | cytosol | - | 766157.3.2034_56.peg | -
Lactam N-Glucuronide Of R406 beta-glucuronidase | H2O + Lactam N-Glucuronide Of R406 => D-glucuronate + H+ + R406 | cytosol | - | 766157.3.2034_56.peg | -
Glucuronide R529 beta-glucuronidase | H2O + Glucuronide R529 => D-glucuronate + H+ + R529 | cytosol | - | 766157.3.2034_56.peg | -
Regorafenib-glucuronide beta-glucuronidase | H2O + regorafenib-N-ß-glucuronide => D-glucuronate + H+ + Regorafenib | cytosol | - | 766157.3.2034_56.peg | -
Repaglinide Acyl-Beta-D-Glucuronide beta-glucuronidase | H2O + Repaglinide Acyl-Beta-D-Glucuronide => D-glucuronate + H+ + Repaglinide | cytosol | - | 766157.3.2034_56.peg | -
SKF 104557 Carbamyl Glucuronide beta-glucuronidase | H2O + SKF 104557 Carbamyl Glucuronide => CO2 + D-glucuronate + H+ + SKF 104557 (N-Despropyl Ropinirole) | cytosol | - | 766157.3.2034_56.peg | -
SKF 96990 Glucuronide beta-glucuronidase | H2O + SKF 96990 Glucuronide => D-glucuronate + SKF 96990 | cytosol | - | 766157.3.2034_56.peg | -
SKF 89124 Glucuronide beta-glucuronidase | H2O + SKF 89124 Glucuronide => D-glucuronate + Hydroxy Ropinirole | cytosol | - | 766157.3.2034_56.peg | -
rosuvastatin-glucuronide beta-glucuronidase | 2 H2O + rosuvastatin-glucuronide => 2 D-glucuronate + 2 H+ + rosuvastatin | cytosol | - | 766157.3.2034_56.peg | -
R-6-Hydroxywarfarin Glucuronate beta-glucuronidase | R-6-Hydroxywarfarin Glucuronate + H2O => R-6-Hydroxywarfarin + D-glucuronate + 2 H+ | cytosol | - | 766157.3.2034_56.peg | -
R-7-Hydroxy Warfarin Glucuronate beta-glucuronidase | R-7-Hydroxy Warfarin Glucuronate + H2O => R-7-Hydroxywarfarin + D-glucuronate + 2 H+ | cytosol | - | 766157.3.2034_56.peg | -
R-8-Hydroxywarfarin Glucuronate beta-glucuronidase | R-8-Hydroxywarfarin Glucuronate + H2O => R-8-Hydroxywarfarin + D-glucuronate + 2 H+ | cytosol | - | 766157.3.2034_56.peg | -
SCH 488128 beta-glucuronidase | H2O + SCH 488128 => Ezetimibe + D-glucuronate | cytosol | - | 766157.3.2034_56.peg | -
SCH 57871 Glucuronide beta-glucuronidase | H2O + SCH 57871 Glucuronide => D-glucuronate + SCH 57871 | cytosol | - | 766157.3.2034_56.peg | -
Selenate reductase (2-demethylmenaquinone), periplasmatic | 2-Demethylmenaquinol 8 [cytosol] + selenate [periplasm] => 2-Demethylmenaquinone 8 [cytosol] + H2O [periplasm] + selenite [periplasm] | several | - | - | -
Selenate reductase (Menaquinol), periplasmatic | Menaquinol 8 [cytosol] + selenate [periplasm] => H2O [periplasm] + Menaquinone 8 [cytosol] + selenite [periplasm] | several | - | - | -
Nw 1689 Acyl Glucuronide beta-glucuronidase | H2O + Nw 1689 Acyl Glucuronide => D-glucuronate + H+ + Nw 1689 (N-Dealkylated Safinamide) | cytosol | - | 766157.3.2034_56.peg | -
Sulfathiazole Glucuronide beta-glucuronidase | H2O + Sulfathiazole Glucuronide => D-glucuronate + Sulfathiazole | cytosol | - | 766157.3.2034_56.peg | -
simvastatin-acyl-glucuronide beta-glucuronidase | H2O + simvastatin-acyl-glucuronide => D-glucuronate + H+ + simvastatin dihydroxy acid form | cytosol | - | 766157.3.2034_56.peg | -
2-Sulfamoylacetylphenol Glucuronide beta-glucuronidase | H2O + 2-Sulfamoylacetylphenol Glucuronide => D-glucuronate + H+ + 2-Sulfamoylacetylphenol | cytosol | - | 766157.3.2034_56.peg | -
SN38 glucuronide beta-glucuronidase | H2O + SN38 glucuronide => D-glucuronate + H+ + SN-38 | cytosol | - | 766157.3.2034_56.peg | -
Sulfinpyrazone Glucuronide beta-glucuronidase | H2O + Sulfinpyrazone Glucuronide => D-glucuronate + Sulfinpyrazone | cytosol | - | 766157.3.2034_56.peg | -
Sulfinpyrazone Sulfone Glucuronide beta-glucuronidase | H2O + Sulfinpyrazone Sulfone Glucuronide => D-glucuronate + Sulfinpyrazone Sulfone | cytosol | - | 766157.3.2034_56.peg | -
Sitagliptin M3 (Ether Glucuronide Conjugate Of A Hydroxylated Derivative) beta-glucuronidase | H2O + Sitagliptin M3 (Ether Glucuronide Conjugate Of A Hydroxylated Derivative) => D-glucuronate + Sitagliptin | cytosol | - | 766157.3.2034_56.peg | -
Sitagliptin M4 (N-Carbomyl Glucuronide Conjugate) beta-glucuronidase | H2O + H+ + Sitagliptin M4 (N-Carbomyl Glucuronide Conjugate) => CO2 + D-glucuronate + Sitagliptin | cytosol | - | 766157.3.2034_56.peg | -
S-4-Hydroxywarfarin Glucuronate beta-glucuronidase | S-4-Hydroxywarfarin Glucuronate + H2O => S-4-Hydroxywarfarin + D-glucuronate + 2 H+ | cytosol | - | 766157.3.2034_56.peg | -
S-6-Hydroxywarfarin Glucuronate beta-glucuronidase | S-6-Hydroxywarfarin Glucuronate + H2O => S-6-Hydroxywarfarin + D-glucuronate + 2 H+ | cytosol | - | 766157.3.2034_56.peg | -
N-(2-Methyl-3-Chlorophenyl)-Anthranilic Acid beta-glucuronidase | H2O + N-(2-Methyl-3-Chlorophenyl)-Anthranilic Acid => D-glucuronate + H+ + Tolfenamic Acid | cytosol | - | 766157.3.2034_56.peg | -
Troglitazone Glucuronide beta-glucuronidase | H2O + Troglitazone Glucuronide => D-glucuronate + Troglitazone | cytosol | - | 766157.3.2034_56.peg | -
NAD(P) transhydrogenase, periplasmatic | 2 H+ [periplasm] + NADH [cytosol] + NADP+ [cytosol] => 2 H+ [cytosol] + NAD+ [cytosol] + NADPH [cytosol] | several | 1.6.1.1 | - | -
N-(2-Hydroxymethyl-3-Chlorophenyl)-Anthranilic Acid beta-glucuronidase | H2O + N-(2-Hydroxymethyl-3-Chlorophenyl)-Anthranilic Acid => D-glucuronate + H+ + Tolfenamic Acid 2 | cytosol | - | 766157.3.2034_56.peg | -
N-(2-Hydroxymethyl-3-Chloro-4-Hydroxyphenyl)-Anthranilic Acid beta-glucuronidase | H2O + N-(2-Hydroxymethyl-3-Chloro-4-Hydroxyphenyl)-Anthranilic Acid => D-glucuronate + H+ + Tolfenamic Acid 2A | cytosol | - | 766157.3.2034_56.peg | -
N-(2-Formyl-3-Chlorophenyl) Anthranilic Acid beta-glucuronidase | H2O + N-(2-Formyl-3-Chlorophenyl) Anthranilic Acid => D-glucuronate + H+ + Tolfenamic Acid 3 | cytosol | - | 766157.3.2034_56.peg | -
Tolfenamic Acid M4A beta-glucuronidase | H2O + Tolfenamic Acid M4A => D-glucuronate + H+ + Tolfenamic Acid 1A | cytosol | - | 766157.3.2034_56.peg | -
N-(2-Methyl-3- Chloro-4-Hydroxyphenyl)-Anthranilic Acid beta-glucuronidase | H2O + N-(2-Methyl-3- Chloro-4-Hydroxyphenyl)-Anthranilic Acid => D-glucuronate + H+ + Tolfenamic Acid 1A | cytosol | - | 766157.3.2034_56.peg | -
Tolfenamic Acid M5A beta-glucuronidase | H2O + Tolfenamic Acid M5A => D-glucuronate + Tolfenamic Acid 1B | cytosol | - | 766157.3.2034_56.peg | -
Tolfenamic Acid M5B beta-glucuronidase | H2O + Tolfenamic Acid M5B => D-glucuronate + N-(2-Methyl-3-Chloro-5-Hydroxyphenyl)-Anthranilic Acid | cytosol | - | 766157.3.2034_56.peg | -
N-(2-Methyl-3-Chloro-5-Hydroxyphenyl)-Anthranilic Acid beta-glucuronidase | H2O + N-(2-Methyl-3-Chloro-5-Hydroxyphenyl)-Anthranilic Acid => D-glucuronate + H+ + Tolfenamic Acid 1B | cytosol | - | 766157.3.2034_56.peg | -
N-(2-Carboxy-3-Chlorophenyl)-Anthranilic Acid beta-glucuronidase | H2O + N-(2-Carboxy-3-Chlorophenyl)-Anthranilic Acid => D-glucuronate + H+ + Tolfenamic Acid 4 | cytosol | - | 766157.3.2034_56.peg | -
N-(2-Methyl-3-Chloro-4-Metoxyphenyl)-Anthranilic Acid beta-glucuronidase | H2O + N-(2-Methyl-3-Chloro-4-Metoxyphenyl)-Anthranilic Acid => D-glucuronate + H+ + Tolfenamic Acid 1X | cytosol | - | 766157.3.2034_56.peg | -
Telmisartan Glucuronide beta-glucuronidase | H2O + Telmisartan Glucuronide => D-glucuronate + H+ + Telmisartan | cytosol | - | 766157.3.2034_56.peg | -
Tolcapone N-Acetyl Amino Glucuronide beta-glucuronidase | H2O + Tolcapone N-Acetyl Amino Glucuronide => D-glucuronate + Tolcapone N-Acetyl Amino Metabolite | cytosol | - | 766157.3.2034_56.peg | -
Tolcapone Amine Glucuronide beta-glucuronidase | H2O + Tolcapone Amine Glucuronide => D-glucuronate + Tolcapone Amine Derivative | cytosol | - | 766157.3.2034_56.peg | -
Tolcapone 3-Beta-D-Glucuronide beta-glucuronidase | H2O + Tolcapone 3-Beta-D-Glucuronide => D-glucuronate + Tolcapone | cytosol | - | 766157.3.2034_56.peg | -
Tempol 1-O-Glucuronide And 4-O-Glucoside beta-glucuronidase | H2O + Tempol 1-O-Glucuronide And 4-O-Glucoside => D-glucuronate + H+ + Tempol 4-O-Glucoside | cytosol | - | 766157.3.2034_56.peg | -
Tempol 4-O-Glucuronide beta-glucuronidase | H2O + Tempol 4-O-Glucuronide => D-glucuronate + H+ + Tempol Hydroxylamine | cytosol | - | 766157.3.2034_56.peg | -
thiomethyl-sulphoxide-acetaminophen-glucuronide beta-glucuronidase | H2O + thiomethyl-sulphoxide-acetaminophen-glucuronide => D-glucuronate + thiomethyl-sulphoxide-conjugate-acetaminophen | cytosol | - | 766157.3.2034_56.peg | -
Eltrombopag M3 (Glucuronide Conjugate) beta-glucuronidase | 2 S-Adenosyl-L-homocysteine + Eltrombopag M3 (Glucuronide Conjugate) + 4 H+ + 2 NADH => 2 S-Adenosyl-L-methionine + D-glucuronate + 2 NAD+ + Sb-611855 (Intermediate Of M3) | cytosol | - | 766157.3.2034_56.peg | -
glucuronide-conjugate of 3-methoxy-acetaminophen beta-glucuronidase | S-Adenosyl-L-methionine + glucuronide-conjugate of 3-methoxy-acetaminophen + H2O => 3-methoxy-acetaminophen + S-Adenosyl-L-homocysteine + D-glucuronate + H+ | cytosol | - | 766157.3.2034_56.peg | -

Genes: 766157.3.2034_56.peg, 766157.3.2590_36.peg, 766157.3.2591_36.peg

Subsystem: Drug metabolism